One subsystem of AAA278I18Balanced (celawson87/reverseEcology), a genome-scale metabolic model of an organism or community that the file does not name: 26 reactions and 5 genes.

reaction | equation | compartment | EC | gene rule | PMID
10-methyl-3-oxo-undecanoyl-ACP:NADP+ oxidoreductase | H+ + NADPH + 10-methyl-3-oxo-undecanoyl-ACP <-> NADP + 10-methyl-3-hydroxy-undecanoyl-ACP | cytoplasm | 1.1.1.0 | kb|g.236175.CDS.286 or kb|g.236175.CDS.275 or kb|g.236175.CDS.643 or kb|g.236175.CDS.173 or kb|g.236175.CDS.572 | -
10-methyl-3-oxo-dodecanoyl-ACP:NADP+ oxidoreductase | H+ + NADPH + 10-methyl-3-oxo-dodecanoyl-ACP <-> NADP + 10-methyl-3-hydroxy-dodecanoyl-ACP | cytoplasm | 1.1.1.0 | kb|g.236175.CDS.286 or kb|g.236175.CDS.275 or kb|g.236175.CDS.643 or kb|g.236175.CDS.173 or kb|g.236175.CDS.572 | -
(3R)-3-Hydroxyoctanoyl-[acyl-carrier-protein]:NADP+ oxidoreductase | NADP + (R)-3-Hydroxyoctanoyl-[acyl-carrier protein] <-> H+ + NADPH + 3-oxooctanoyl-acp | cytoplasm | 1.1.1.100, 2.3.1.85, 2.3.1.86 | kb|g.236175.CDS.286 or kb|g.236175.CDS.275 or kb|g.236175.CDS.643 or kb|g.236175.CDS.173 or kb|g.236175.CDS.572 | -
12-methyl-3-oxo-tetra-decanoyl-ACP:NADP+ oxidoreductase | H+ + NADPH + 12-methyl-3-oxo-tetra-decanoyl-ACP <-> NADP + 12-methyl-3-hydroxy-tetra-decanoyl-ACP | cytoplasm | 1.1.1.0 | kb|g.236175.CDS.286 or kb|g.236175.CDS.275 or kb|g.236175.CDS.643 or kb|g.236175.CDS.173 or kb|g.236175.CDS.572 | -
(3R)-3-Hydroxytetradecanoyl-[acyl-carrier-protein]:NADP+ | NADP + HMA <-> H+ + NADPH + 3-oxotetradecanoyl-acp | cytoplasm | 1.1.1.100, 2.3.1.85, 2.3.1.86 | kb|g.236175.CDS.286 or kb|g.236175.CDS.275 or kb|g.236175.CDS.643 or kb|g.236175.CDS.173 or kb|g.236175.CDS.572 | -
(3R)-3-Hydroxyhexanoyl-[acyl-carrier-protein]:NADP+ oxidoreductase | NADP + D-3-Hydroxyhexanoyl-[acp] <-> H+ + NADPH + 3-Oxohexanoyl-[acp] | cytoplasm | 1.1.1.100, 2.3.1.85, 2.3.1.86 | kb|g.236175.CDS.286 or kb|g.236175.CDS.275 or kb|g.236175.CDS.643 or kb|g.236175.CDS.173 or kb|g.236175.CDS.572 | -
5-methyl-3-oxo-hexanoyl-ACP:NADP+ oxidoreductase | H+ + NADPH + 5-methyl-3-oxo-hexanoyl-ACP <-> NADP + 5-methyl-3-hydroxy-hexanoyl-ACP | cytoplasm | 1.1.1.0 | kb|g.236175.CDS.286 or kb|g.236175.CDS.275 or kb|g.236175.CDS.643 or kb|g.236175.CDS.173 or kb|g.236175.CDS.572 | -
11-methyl-3-oxo-dodecanoyl-ACP:NADP+ oxidoreductase | H+ + NADPH + 11-methyl-3-oxo-dodecanoyl-ACP <-> NADP + 11-methyl-3-hydroxy-dodecanoyl-ACP | cytoplasm | 1.1.1.0 | kb|g.236175.CDS.286 or kb|g.236175.CDS.275 or kb|g.236175.CDS.643 or kb|g.236175.CDS.173 or kb|g.236175.CDS.572 | -
(3R)-3-Hydroxydodecanoyl-[acyl-carrier-protein]:NADP+ oxidoreductase | NADP + D-3-Hydroxydodecanoyl-[acp] <-> H+ + NADPH + 3-oxododecanoyl-acp | cytoplasm | 1.1.1.100, 2.3.1.85, 2.3.1.86 | kb|g.236175.CDS.286 or kb|g.236175.CDS.275 or kb|g.236175.CDS.643 or kb|g.236175.CDS.173 or kb|g.236175.CDS.572 | -
3-Hydroxyoctodecanoyl-ACP:NADP+ oxidoreductase | H+ + NADPH + 3-Oxooctodecanoyl-ACP <-> NADP + 3-Hydroxyoctodecanoyl-ACP | cytoplasm | 1.1.1.0 | kb|g.236175.CDS.286 or kb|g.236175.CDS.275 or kb|g.236175.CDS.643 or kb|g.236175.CDS.173 or kb|g.236175.CDS.572 | -
8-methyl-3-oxo-decanoyl-ACP:NADP+ oxidoreductase | H+ + NADPH + 8-methyl-3-oxo-decanoyl-ACP <-> NADP + 8-methyl-3-hydroxy-decanoyl-ACP | cytoplasm | 1.1.1.0 | kb|g.236175.CDS.286 or kb|g.236175.CDS.275 or kb|g.236175.CDS.643 or kb|g.236175.CDS.173 or kb|g.236175.CDS.572 | -
8-methyl-3-oxo-nonanoyl-ACP:NADP+ oxidoreductase | H+ + NADPH + 8-methyl-3-oxo-nonanoyl-ACP <-> NADP + 8-methyl-3-hydroxy-nonanoyl-ACP | cytoplasm | 1.1.1.0 | kb|g.236175.CDS.286 or kb|g.236175.CDS.275 or kb|g.236175.CDS.643 or kb|g.236175.CDS.173 or kb|g.236175.CDS.572 | -
9-methyl-3-oxo-decanoyl-ACP:NADP+ oxidoreductase | H+ + NADPH + 9-methyl-3-oxo-decanoyl-ACP <-> NADP + 9-methyl-3-hydroxy-decanoyl-ACP | cytoplasm | 1.1.1.0 | kb|g.236175.CDS.286 or kb|g.236175.CDS.275 or kb|g.236175.CDS.643 or kb|g.236175.CDS.173 or kb|g.236175.CDS.572 | -
(3R)-3-Hydroxypalmitoyl-[acyl-carrier-protein]:NADP+ oxidoreductase | NADP + R-3-hydroxypalmitoyl-acyl-carrierprotein- <-> H+ + NADPH + 3-oxohexadecanoyl-acp | cytoplasm | 1.1.1.100, 2.3.1.85, 2.3.1.86 | kb|g.236175.CDS.286 or kb|g.236175.CDS.275 or kb|g.236175.CDS.643 or kb|g.236175.CDS.173 or kb|g.236175.CDS.572 | -
12-methyl-3-oxo-tridecanoyl-ACP:NADP+ oxidoreductase | H+ + NADPH + 12-methyl-3-oxo-tridecanoyl-ACP <-> NADP + 12-methyl-3-hydroxy-tridecanoyl-ACP | cytoplasm | 1.1.1.0 | kb|g.236175.CDS.286 or kb|g.236175.CDS.275 or kb|g.236175.CDS.643 or kb|g.236175.CDS.173 or kb|g.236175.CDS.572 | -
6-methyl-3-oxo-octanoyl-ACP:NADP+ oxidoreductase | H+ + NADPH + 6-methyl-3-oxo-octanoyl-ACP <-> NADP + 6-methyl-3-hydroxy-octanoyl-ACP | cytoplasm | 1.1.1.0 | kb|g.236175.CDS.286 or kb|g.236175.CDS.275 or kb|g.236175.CDS.643 or kb|g.236175.CDS.173 or kb|g.236175.CDS.572 | -
14-methyl-3-oxo-pentadecanoyl-ACP:NADP+ oxidoreductase | H+ + NADPH + 14-methyl-3-oxo-pentadecanoyl-ACP <-> NADP + 14-methyl-3-hydroxy-pentadecanoyl-ACP | cytoplasm | 1.1.1.0 | kb|g.236175.CDS.286 or kb|g.236175.CDS.275 or kb|g.236175.CDS.643 or kb|g.236175.CDS.173 or kb|g.236175.CDS.572 | -
4-methyl-3-oxo-pentanoyl-ACP:NADP+ oxidoreductase | H+ + NADPH + 4-methyl-3-oxo-pentanoyl-ACP <-> NADP + 4-methyl-3-hydroxy-pentanoyl-ACP | cytoplasm | 1.1.1.0 | kb|g.236175.CDS.286 or kb|g.236175.CDS.275 or kb|g.236175.CDS.643 or kb|g.236175.CDS.173 or kb|g.236175.CDS.572 | -
(3R)-3-Hydroxybutanoyl-[acyl-carrier protein]:NADP+ oxidoreductase | NADP + (R)-3-Hydroxybutanoyl-[acyl-carrier protein] <-> H+ + NADPH + Acetoacetyl-ACP | cytoplasm | 1.1.1.100, 2.3.1.85, 2.3.1.86 | kb|g.236175.CDS.286 or kb|g.236175.CDS.275 or kb|g.236175.CDS.643 or kb|g.236175.CDS.173 or kb|g.236175.CDS.572 | -
13-methyl-3-oxo-tetra-decanoyl-ACP:NADP+ oxidoreductase | H+ + NADPH + 13-methyl-3-oxo-tetra-decanoyl-ACP <-> NADP + 13-methyl-3-hydroxy-tetra-decanoyl-ACP | cytoplasm | 1.1.1.0 | kb|g.236175.CDS.286 or kb|g.236175.CDS.275 or kb|g.236175.CDS.643 or kb|g.236175.CDS.173 or kb|g.236175.CDS.572 | -
(3R)-3-Hydroxydecanoyl-[acyl-carrier-protein]:NADP+ oxidoreductase | NADP + (R)-3-Hydroxydecanoyl-[acyl-carrier protein] <-> H+ + NADPH + 3-oxodecanoyl-acp | cytoplasm | 1.1.1.100, 2.3.1.85, 2.3.1.86 | kb|g.236175.CDS.286 or kb|g.236175.CDS.275 or kb|g.236175.CDS.643 or kb|g.236175.CDS.173 or kb|g.236175.CDS.572 | -
4-methyl-3-oxo-hexanoyl-ACP:NADP+ oxidoreductase | H+ + NADPH + 4-methyl-3-oxo-hexanoyl-ACP <-> NADP + 4-methyl-3-hydroxy-hexanoyl-ACP | cytoplasm | 1.1.1.0 | kb|g.236175.CDS.286 or kb|g.236175.CDS.275 or kb|g.236175.CDS.643 or kb|g.236175.CDS.173 or kb|g.236175.CDS.572 | -
6-methyl-3-oxo-heptanoyl-ACP:NADP+ oxidoreductase | H+ + NADPH + 6-methyl-3-oxo-heptanoyl-ACP <-> NADP + 6-methyl-3-hydroxy-heptanoyl-ACP | cytoplasm | 1.1.1.0 | kb|g.236175.CDS.286 or kb|g.236175.CDS.275 or kb|g.236175.CDS.643 or kb|g.236175.CDS.173 or kb|g.236175.CDS.572 | -
15-methyl-3-oxo-hexa-decanoyl-ACP:NADP+ oxidoreductase | H+ + NADPH + 15-methyl-3-oxo-hexa-decanoyl-ACP <-> NADP + 15-methyl-3-hydroxy-hexa-decanoyl-ACP | cytoplasm | 1.1.1.0 | kb|g.236175.CDS.286 or kb|g.236175.CDS.275 or kb|g.236175.CDS.643 or kb|g.236175.CDS.173 or kb|g.236175.CDS.572 | -
7-methyl-3-oxo-octanoyl-ACP:NADP+ oxidoreductase | H+ + NADPH + 7-methyl-3-oxo-octanoyl-ACP <-> NADP + 7-methyl-3-hydroxy-octanoyl-ACP | cytoplasm | 1.1.1.0 | kb|g.236175.CDS.286 or kb|g.236175.CDS.275 or kb|g.236175.CDS.643 or kb|g.236175.CDS.173 or kb|g.236175.CDS.572 | -
14-methyl-3-oxo-hexa-decanoyl-ACP:NADP+ oxidoreductase | H+ + NADPH + 14-methyl-3-oxo-hexa-decanoyl-ACP <-> NADP + 14-methyl-3-hydroxy-hexa-decanoyl-ACP | cytoplasm | 1.1.1.0 | kb|g.236175.CDS.286 or kb|g.236175.CDS.275 or kb|g.236175.CDS.643 or kb|g.236175.CDS.173 or kb|g.236175.CDS.572 | -

Subsystem: mycolic acid synthesis|Fatty Acid Biosynthesis FASII